One subsystem of 1965612.0 (lanl/friendlyNets), a genome-scale metabolic model of Collinsella sp. An268: 11 reactions and 11 genes.
The model file names no subsystems; reactions are grouped by the subsystem or pathway that their identifiers have in BiGG, VMH, KEGG or MetaCyc, so a group may be only a fragment of its pathway.

1. 5-Amino-2-oxopentanoate:2-oxoglutarate aminotransferase, EC 2.6.1.9
   2-Oxoglutarate + L-histidinol-phosphate ⇌ imidazole acetol-phosphate + L-Glutamate  (cytosol)
   Genes: WP_087204981.1

2. 1-(5-phospho-D-ribosyl)-ATP:diphosphate phospho-alpha-D-ribosyl-transferase, EC 2.4.2.17
   ATP + PRPP → Phosphoribosyl-ATP + PPi + H+  (cytosol)
   Genes: WP_087204807.1 or WP_087204807.1

3. Phosphoribosyl-ATP pyrophosphohydrolase, EC 3.6.1.31
   H2O + Phosphoribosyl-ATP → PPi + 2 H+ + Phosphoribosyl-AMP  (cytosol)
   Genes: WP_087204975.1

4. 1-(5-phospho-D-ribosyl)-AMP 1,6-hydrolase, EC 3.5.4.19
   Phosphoribosyl-AMP + H2O ⇌ phosphoribosylformiminoaicar-phosphate  (cytosol)
   Genes: WP_087204975.1 or WP_256363454.1

5. N-(5'-Phospho-D-ribosylformimino)-5-amino-1- (5''-phospho-D-ribosyl)-4-imidazolecarboxamide ketol-isomerase, EC 5.3.1.16
   H+ + phosphoribosylformiminoaicar-phosphate ⇌ phosphoribulosylformimino-AICAR-phosphate  (cytosol)
   Genes: WP_087204978.1

6. Imidazole-glycerol-3-phosphate synthase, EC 2.4.2.-, 4.1.3.-, 4.3.2.10
   L-Glutamine + phosphoribulosylformimino-AICAR-phosphate → D-erythro-imidazol-glycerol-phosphate + L-Glutamate + 2 H+ + AICAR  (cytosol)
   Genes: WP_087204977.1 or WP_087204979.1

7. D-erythro-1-(Imidazol-4-yl)glycerol 3-phosphate hydro-lyase, EC 4.2.1.19
   D-erythro-imidazol-glycerol-phosphate → H2O + imidazole acetol-phosphate  (cytosol)
   Genes: WP_087204980.1

8. L-Histidinol-phosphate phosphohydrolase, EC 3.1.3.15
   H2O + L-histidinol-phosphate → L-Histidinol + Phosphate  (cytosol)
   Genes: WP_087204974.1

9. L-Histidinol:NAD+ oxidoreductase, EC 1.1.1.23
   NAD + L-Histidinol ⇌ L-Histidinal + NADH + H+  (cytosol)
   Genes: WP_087204982.1

10. L-Histidinal:NAD+ oxidoreductase, EC 1.1.1.23
   H2O + NAD + L-Histidinal → L-Histidine + NADH + 2 H+  (cytosol)
   Genes: WP_087204982.1

11. Imidazole acetaldehyde:NAD+ oxidoreductase, EC 1.2.1.3
   Imidazole acetaldehyde + H2O + NAD → 4-Imidazoleacetate + NADH + 2 H+  (cytosol)
   Genes: WP_087203595.1

Subsystem: Histidine metabolism